Starch and sucrose metabolism - Burkholderia thailandensis MSMB121
KEGG pathway btd00500
Organism: Burkholderia thailandensis MSMB121 (Prokaryotes > Bacteria > Betaproteobacteria > Burkholderia)
The steps and any description are KEGG's general ones. This genome's genes are matched to them by orthology.
Class: Metabolism > Carbohydrate metabolism

Reactions
  D-Glucose 1-phosphate => UDP-glucose. UTP + D-Glucose 1-phosphate <=> Diphosphate + UDP-glucose (R00289, EC 2.7.7.9). Catalysed by UTP--glucose-1-phosphate uridylyltransferase: galU (BTI_2375), galU (BTI_3725), galU (BTI_4193), galU (BTI_834).
  D-Glucose 1-phosphate <=> D-Glucose 6-phosphate (R08639, EC 5.4.2.2). Catalysed by phosphomannomutase / phosphoglucomutase: BTI_940.
  D-Glucose => D-Glucose 6-phosphate. ATP + D-Glucose <=> ADP + D-Glucose 6-phosphate (R00299, EC 2.7.1.2). Catalysed by glucokinase: glk (BTI_1008).
  alpha,alpha-Trehalose => D-Glucose. alpha,alpha-Trehalose + H2O <=> 2 D-Glucose (R00010, EC 3.2.1.28). Catalysed by alpha,alpha-trehalase: BTI_5482.
  D-Glucose 6-phosphate <=> D-Fructose 6-phosphate (R00771, EC 5.3.1.9). Catalysed by glucose-6-phosphate isomerase: BTI_1623.
  UDP-glucose + D-Glucose 6-phosphate => alpha,alpha'-Trehalose 6-phosphate. UDP-glucose + alpha-D-Glucose 6-phosphate <=> UDP + alpha,alpha'-Trehalose 6-phosphate (R02737, EC 2.4.1.15). Catalysed by trehalose 6-phosphate synthase: otsA (BTI_1223), otsA (BTI_2790).
  alpha,alpha'-Trehalose 6-phosphate => alpha,alpha-Trehalose. alpha,alpha'-Trehalose 6-phosphate + H2O <=> alpha,alpha-Trehalose + Orthophosphate (R02778, EC 3.1.3.12). Catalysed by trehalose 6-phosphate phosphatase: otsB (BTI_1222).
  Cellobiose => D-Glucose. Cellobiose + H2O <=> 2 D-Glucose (R00306, EC 3.2.1.21). Catalysed by beta-glucosidase: BTI_2809, BTI_4130.
  Cellodextrin => Cellobiose + D-Glucose. Cellodextrin + (n-2) H2O <=> (n-2) D-Glucose + Cellobiose (R02887, EC 3.2.1.21). Catalysed by beta-glucosidase: BTI_2809, BTI_4130.
  Starch => D-Glucose. Starch + H2O <=> D-Glucose + Starch (R01790, EC 3.2.1.3). Catalysed by glucoamylase: ga1 (BTI_4648).
  Dextrin => D-Glucose. Dextrin + H2O <=> D-Glucose + Dextrin (R01791, EC 3.2.1.3). Catalysed by glucoamylase: ga1.
  D-Fructose => D-Fructose 6-phosphate. ATP + D-Fructose <=> ADP + D-Fructose 6-phosphate (R00760, EC 2.7.1.4). Catalysed by fructokinase: BTI_2994, BTI_3410.
  Sucrose => Levan + D-Glucose. D-Glucose + Levan <=> Sucrose + Levan (R05140, EC 2.4.1.10). Catalysed by levansucrase: lsdA (BTI_5372).
  UDP-glucose => Cellulose. UDP-glucose + Cellulose <=> UDP + Cellulose (R02889, EC 2.4.1.12). Catalysed by cellulose synthase (UDP-forming): bcsA (BTI_4057).
  beta-D-Glucoside => D-Glucose. beta-D-Glucoside + H2O <=> D-Glucose + ROH (R03527, EC 3.2.1.21). Catalysed by beta-glucosidase: BTI_2809, BTI_4130.
